A KEGG organism pathway
Organism: Lacticaseibacillus paracasei W56 (Prokaryotes > Bacteria > Bacilli > Lacticaseibacillus)
Genes are placed on KEGG's reference pathway by orthology. The organism may not use every step.

Reactions
L-Methionine => S-Adenosyl-L-methionine. Orthophosphate + Diphosphate + S-Adenosyl-L-methionine <=> ATP + L-Methionine + H2O (R00177, EC 2.5.1.6). Catalysed by S-adenosylmethionine synthetase: metK (BN194_09150).
cis-beta-D-Glucosyl-2-hydroxycinnamate => cis-2-Hydroxycinnamate. cis-beta-D-Glucosyl-2-hydroxycinnamate + H2O <=> cis-2-Hydroxycinnamate + D-Glucose (R04998, EC 3.2.1.21). Catalysed by beta-glucosidase: bglB (BN194_07690).

Name of this pathway: Biosynthesis of various plant secondary metabolites - Lacticaseibacillus paracasei W56
KEGG pathway lcw00999
Class: Metabolism > Biosynthesis of other secondary metabolites
